Path2Models BMID000000140806: C5-Branched dibasic acid metabolism
Organism: Xanthomonas oryzae pv. oryzae (strain PXO99A)
6 reactions and 8 genes.
The model assigns no subsystems; reactions are grouped by the KEGG pathway of their KEGG reaction, so a group may be only a fragment of its pathway. Arrows are two-way because the pipeline did not curate directions.

1. R03898, EC 4.2.1.35
   H2O + citraconate(2-) ⇌ D-erythro-3-methylmalate(2-)  (intracellular)
   Genes: PXO_02612 or PXO_02613

2. (2R,3S)-3-methylmalate:NAD+ oxidoreductase, EC 1.1.1.85, 1.1.1.n5
   NADH(2-) + CO(2) + 2-oxobutanoate ⇌ D-erythro-3-methylmalate(2-) + NAD(+)  (intracellular)
   Genes: PXO_02610

3. (R)-2-Methylmalate hydro-lyase, EC 4.2.1.35
   H2O + citraconate(2-) ⇌ D-citramalate(2-)  (intracellular)
   Genes: PXO_02612 or PXO_02613

4. pyruvate:pyruvate acetaldehydetransferase (decarboxylating), EC 2.2.1.6, 4.1.3.18
   H(+) + 2 pyruvate ⇌ CO(2) + 2-acetyllactate  (intracellular)
   Genes: PXO_02606 or PXO_02607

5. 4-hydroxy-4-methyl-2-oxoglutarate pyruvate-lyase (pyruvate-forming), EC 4.1.3.17
   2 pyruvate ⇌ 4-hydroxy-4-methyl-2-oxoglutarate(2-)  (intracellular)
   Genes: PXO_03235

6. Itaconate:CoA ligase (ADP-forming), EC 6.2.1.5
   CoA + itaconate(2-) + ATP ⇌ itaconyl-CoA(5-) + ADP + phosphate  (intracellular)
   Genes: PXO_04878 or PXO_04879

Genes: PXO_02612, PXO_02613, PXO_02610, PXO_02606, PXO_02607, PXO_03235, PXO_04878, PXO_04879